One subsystem of SRR22360824_bin.10 (ParkinsonLab/Chicken_microbiome), a genome-scale metabolic model of an organism or community that the file does not name: 6 reactions and 3 genes.

1. 5-Methyltetrahydrofolate:L-homocysteine S-methyltransferase, EC 2.1.1.13
   Homocysteine + 5-Methyltetrahydrofolate => L-Methionine + Tetrahydrofolate  (cytosol)
   Genes: k141_85521_15914_14295

2. TMDSf, EC 2.1.1.45
   5-10-Methylenetetrahydrofolate + dUMP + FMNH2 <=> H+ + FMN + Tetrahydrofolate + dTMP  (cytosol)
   Genes: k141_180404_6443_5652

3. 5,10-methylenetetrahydrofolate:NADP+ oxidoreductase, EC 1.5.1.5
   NADP + 5-10-Methylenetetrahydrofolate <=> NADPH + 5-10-Methenyltetrahydrofolate  (cytosol)
   Genes: k141_93119_1717_2559

4. 5,10-Methenyltetrahydrofolate 5-hydrolase(decyclizing), EC 3.5.4.9
   H2O + 5-10-Methenyltetrahydrofolate <=> H+ + 10-Formyltetrahydrofolate  (cytosol)
   Genes: k141_93119_1717_2559

5. 5,10-Methylenetetrahydrofolate:dUMP C-methyltransferase, EC 2.1.1.45
   5-10-Methylenetetrahydrofolate + dUMP => dTMP + Dihydrofolate  (cytosol)
   Genes: k141_180404_6443_5652

6. 5-methyltetrahydropteroyltri-L-glutamate:L-selenohomocysteine Se-methyltransferase, EC 2.1.1.13
   5-Methyltetrahydropteroyltri-L-glutamate + Selenohomocysteine <=> Selenomethionine + Tetrahydropteroyltri-L-glutamate  (cytosol)
   Genes: k141_85521_15914_14295

Genes: k141_85521_15914_14295, k141_93119_1717_2559, k141_180404_6443_5652

Subsystem: N10-formyl-tetrahydrofolate biosynthesis